Galactose metabolism in an organism or community that the file does not name
Subsystem of P1_A10 (Mvgnu/glyclact), a genome-scale metabolic model of an organism or community that the file does not name. It holds 3 reactions and 2 genes.
The model file names no subsystems; reactions are grouped by the subsystem or pathway that their identifiers have in BiGG, VMH, KEGG or MetaCyc, so a group may be only a fragment of its pathway.

reaction | equation | compartment | EC | gene rule | PMID
CT6PT | CTP + D-Tagatose 6-phosphate → CDP + H+ + D-Tagatose 1,6-biphosphate | cytosol | - | BGGIACJH_04589 | -
IT6PT | ITP + D-Tagatose 6-phosphate → H+ + IDP + D-Tagatose 1,6-biphosphate | cytosol | - | BGGIACJH_04865 | -
UT6PT | D-Tagatose 6-phosphate + UTP → H+ + D-Tagatose 1,6-biphosphate + UDP | cytosol | - | BGGIACJH_04589 | -

Genes: BGGIACJH_04589, BGGIACJH_04865